One subsystem of GCA_014931415.1 (dienerlab/2026_strain_course), a genome-scale metabolic model of an organism or community that the file does not name: 14 reactions and 5 genes.

reaction | equation | compartment | EC | gene rule | PMID
L-arogenate hydro-lyase (decarboxylating; L-phenylalanine-forming) | H+ + Pretyrosine → H2O + CO2 + L-Phenylalanine | cytosol | 4.2.1.51 | CP063121_1_1122 | -
L-Phenylalanine:2-oxoglutarate aminotransferase | 2-Oxoglutarate + L-Phenylalanine ⇌ L-Glutamate + Phenylpyruvate | cytosol | 2.6.1.1, 2.6.1.57, 2.6.1.27 | CP063121_1_1202 or CP063121_1_1426 | -
L-Aspartate:2-oxoglutarate aminotransferase | 2-Oxoglutarate + L-Aspartate ⇌ Oxaloacetate + L-Glutamate | cytosol | 2.6.1.1, 2.6.1.57, 2.6.1.27 | CP063121_1_1202 or CP063121_1_1426 | -
L-Tryptophan:2-oxoglutarate aminotransferase | 2-Oxoglutarate + L-Tryptophan ⇌ L-Glutamate + Indolepyruvate | cytosol | 2.6.1.1, 2.6.1.57, 2.6.1.27 | CP063121_1_1202 or CP063121_1_1426 | -
L-Tyrosine:2-oxoglutarate aminotransferase | 2-Oxoglutarate + L-Tyrosine ⇌ L-Glutamate + p-hydroxyphenylpyruvate | cytosol | 2.6.1.1, 2.6.1.57, 2.6.1.27 | CP063121_1_1202 or CP063121_1_1426 | -
L-Cysteine:2-oxoglutarate aminotransferase | 2-Oxoglutarate + L-Cysteine ⇌ L-Glutamate + Mercaptopyruvate | cytosol | 2.6.1.1, 2.6.1.57, 2.6.1.27 | CP063121_1_1202 or CP063121_1_1426 | -
L-Cysteate:2-oxoglutarate aminotransferase | 2-Oxoglutarate + L-Cysteate ⇌ L-Glutamate + 3-Sulfopyruvate | cytosol | 2.6.1.1, 2.6.1.57, 2.6.1.27 | CP063121_1_1202 or CP063121_1_1426 | -
3-Sulfino-L-alanine:2-oxoglutarate aminotransferase | 2-Oxoglutarate + 3-Sulfinoalanine ⇌ L-Glutamate + 3-Sulfinopyruvate | cytosol | 2.6.1.1, 2.6.1.57, 2.6.1.27 | CP063121_1_1202 or CP063121_1_1426 | -
5-Hydroxy-L-tryptophan:2-oxoglutarate aminotransferase | 2-Oxoglutarate + 5-Hydroxy-L-tryptophan ⇌ L-Glutamate + 5-Hydroxyindolepyruvate | cytosol | 2.6.1.1, 2.6.1.57, 2.6.1.27 | CP063121_1_1202 or CP063121_1_1426 | -
2-keto-4-methylthiobutyrate transamination | L-Glutamate + 4-methylthio 2-oxobutyrate ⇌ L-Methionine + 2-Oxoglutarate | cytosol | 2.6.1.1, 2.6.1.57, 2.6.1.27 | CP063121_1_1202 or CP063121_1_1426 | -
L-erythro-4-Hydroxyglutamate:2-oxoglutarate aminotransferase | 2-Oxoglutarate + (2S,4R)-2-amino-4-hydroxypentanedioate ⇌ L-Glutamate + (2R)-2-hydroxy-4-oxopentanedioate | cytosol | 2.6.1.1, 2.6.1.57, 2.6.1.27 | CP063121_1_1202 or CP063121_1_1426 | -
L-arogenate:2-oxoglutarate aminotransferase | Oxaloacetate + Pretyrosine ⇌ L-Aspartate + Prephenate | cytosol | 2.6.1.1, 2.6.1.57, 2.6.1.27 | CP063121_1_1202 or CP063121_1_1426 | -
prephenate hydro-lyase (decarboxylating; phenylpyruvate-forming) | H+ + Prephenate → H2O + CO2 + Phenylpyruvate | cytosol | 4.2.1.51 | CP063121_1_1122 | -
Chorismate pyruvatemutase | Chorismate → Prephenate | cytosol | 5.4.99.5 | CP063121_1_1122 or CP063121_1_1496 or CP063121_1_34 | -

Genes: CP063121_1_1202, CP063121_1_1426, CP063121_1_1122, CP063121_1_1496, CP063121_1_34

Subsystem: L-phenylalanine biosynthesis I